Glycolysis / Gluconeogenesis in an organism or community that the file does not name
Subsystem of P1_F2 (Mvgnu/glyclact), a genome-scale metabolic model of an organism or community that the file does not name. It holds 23 reactions and 41 genes.
The model file names no subsystems; reactions are grouped by the subsystem or pathway that their identifiers have in BiGG, VMH, KEGG or MetaCyc, so a group may be only a fragment of its pathway.

1. Alcohol dehydrogenase (ethanol, NADP) (ALCD2y), EC 1.1.1.1, 1.1.1.184, 1.1.1.2, 1.1.1.21, 1.1.1.71
   Ethanol + Nicotinamide adenine dinucleotide phosphate <-> Acetaldehyde + H+ + Nicotinamide adenine dinucleotide phosphate - reduced  (cytosol)
   Genes: HKFHAEKI_03434

2. Enolase (ENO), EC 4.2.1.11
   D-Glycerate 2-phosphate <-> H2O + Phosphoenolpyruvate  (cytosol)
   Genes: HKFHAEKI_04259

3. Pyruvate kinase (PYK), EC 2.7.1.40
   ADP + H+ + Phosphoenolpyruvate -> ATP + Pyruvate  (cytosol)
   Genes: HKFHAEKI_00614 or HKFHAEKI_00900 or HKFHAEKI_02256

4. Pyruvate dehydrogenase (PDH), EC 1.2.1.51, 1.2.4.1, 1.8.1.4, 2.3.1.12
   Coenzyme A + Nicotinamide adenine dinucleotide + Pyruvate -> Acetyl-CoA + CO2 + Nicotinamide adenine dinucleotide - reduced  (cytosol)
   Genes: (HKFHAEKI_01422 and HKFHAEKI_01424) or (HKFHAEKI_01422 and HKFHAEKI_01423 and HKFHAEKI_01424)

5. Phosphoenolpyruvate synthase (PPS), EC 2.7.9.2
   ATP + H2O + Pyruvate -> AMP + 2 H+ + Phosphoenolpyruvate + Phosphate  (cytosol)
   Genes: HKFHAEKI_02226

6. Glucose-1-phosphatase (G1PP), EC 3.1.3.10
   D-Glucose 1-phosphate + H2O -> D-Glucose + Phosphate  (cytosol)
   Genes: HKFHAEKI_00066 or HKFHAEKI_02896 or HKFHAEKI_04315

7. Hexokinase (D-glucose:ATP) (HEX1), EC 2.7.1.1, 2.7.1.2
   ATP + D-Glucose -> ADP + D-Glucose 6-phosphate + H+  (cytosol)
   Genes: HKFHAEKI_00009 or HKFHAEKI_02371 or HKFHAEKI_03713

8. G6PI2_2
   D-Glucose 6-phosphate <-> Alpha-D-glucose 6 phosphate  (cytosol)

9. Glucose-6-phosphate phosphatase (G6PP), EC 3.1.3.58, 3.1.3.9
   D-Glucose 6-phosphate + H2O -> D-Glucose + Phosphate  (cytosol)
   Genes: HKFHAEKI_00066 or HKFHAEKI_01222 or HKFHAEKI_04599

10. Glucose-6-phosphate isomerase (PGI), EC 5.3.1.9
   D-Glucose 6-phosphate <-> D-Fructose 6-phosphate  (cytosol)
   Genes: HKFHAEKI_01507 or HKFHAEKI_04168

11. Fructose 6-phosphate aldolase (F6PA), EC 4.1.2
   D-Fructose 6-phosphate <-> Dihydroxyacetone + Glyceraldehyde 3-phosphate  (cytosol)
   Genes: HKFHAEKI_01219 or HKFHAEKI_04376

12. Fructose-bisphosphate aldolase (FBA), EC 4.1.2.13
   D-Fructose 1,6-bisphosphate <-> Dihydroxyacetone phosphate + Glyceraldehyde 3-phosphate  (cytosol)
   Genes: HKFHAEKI_00215 or HKFHAEKI_01893 or HKFHAEKI_04108

13. Triose-phosphate isomerase (TPI), EC 5.3.1.1
   Dihydroxyacetone phosphate <-> Glyceraldehyde 3-phosphate  (cytosol)
   Genes: HKFHAEKI_04353

14. Glyceraldehyde-3-phosphate dehydrogenase (GAPD), EC 1.2.1.12, 1.2.1.59
   Glyceraldehyde 3-phosphate + Nicotinamide adenine dinucleotide + Phosphate <-> 3-Phospho-D-glyceroyl phosphate + H+ + Nicotinamide adenine dinucleotide - reduced  (cytosol)
   Genes: HKFHAEKI_00692 or HKFHAEKI_02147 or HKFHAEKI_04500

15. Glyceraldehyde-3-phosphate dehydrogenase (NAD(P)+) (phosphorylating) (GAPDi_nadp), EC 1.2.1.13, 1.2.1.59
   3-Phospho-D-glyceroyl phosphate + H+ + Nicotinamide adenine dinucleotide phosphate - reduced -> Glyceraldehyde 3-phosphate + Nicotinamide adenine dinucleotide phosphate + Phosphate  (cytosol)
   Genes: HKFHAEKI_00692 or HKFHAEKI_04500

16. Phosphoglycerate kinase (PGK), EC 2.7.2.3
   3-Phospho-D-glycerate + ATP <-> 3-Phospho-D-glyceroyl phosphate + ADP  (cytosol)
   Genes: HKFHAEKI_01894

17. Phosphofructokinase (PFK), EC 2.7.1.11
   ATP + D-Fructose 6-phosphate -> ADP + D-Fructose 1,6-bisphosphate + H+  (cytosol)
   Genes: HKFHAEKI_02194 or HKFHAEKI_04349

18. Fructose-bisphosphatase (FBP), EC 3.1.3.11
   D-Fructose 1,6-bisphosphate + H2O -> D-Fructose 6-phosphate + Phosphate  (cytosol)
   Genes: HKFHAEKI_01722 or HKFHAEKI_02896 or HKFHAEKI_04357

19. Glucose-1-phosphatase (G1PPpp), EC 3.1.3.10
   D-Glucose 1-phosphate + H2O -> D-Glucose + Phosphate  (periplasm)
   Genes: HKFHAEKI_00992 or HKFHAEKI_02495

20. Glucose-1-phosphate adenylyltransferase (GLGC), EC 2.7.7.27
   ATP + D-Glucose 1-phosphate + H+ -> ADPglucose + Diphosphate  (cytosol)
   Genes: HKFHAEKI_03283

21. Phosphoglycerate mutase (PGM), EC 5.4.2.1, 5.4.2.11, 5.4.2.12
   D-Glycerate 2-phosphate <-> 3-Phospho-D-glycerate  (cytosol)
   Genes: HKFHAEKI_01339 or HKFHAEKI_01538 or HKFHAEKI_02785

22. 1,4-alpha-glucan branching enzyme (glycogen -> bglycogen) (GLBRAN2), EC 2.4.1.18
   Glycogen C6H10O5 -> Branching glycogen  (cytosol)
   Genes: HKFHAEKI_03281

23. Glycogen debranching enzyme (bglycogen -> glycogen) (GLDBRAN2), EC 2.4.1.18
   Branching glycogen -> Glycogen C6H10O5  (cytosol)
   Genes: HKFHAEKI_03282